One subsystem of bin_003 (David-Lee86/min-com-choc), a genome-scale metabolic model of an organism or community that the file does not name: 5 reactions and 1 gene.

reaction | equation | compartment | EC | gene rule | PMID
RXN-10985 | acrylate + CoA + H+ -> acryloyl-CoA + H2O | cytosol | - | - | -
3-Hydroxypropionyl-CoA hydro-lyase | 3-hydroxypropanoyl-CoA <-> acryloyl-CoA + H2O | cytosol | - | - | -
rxn02261 | 3-hydroxypropanoyl-CoA + H2O -> H+ + 3-hydroxypropanoate + CoA | cytosol | - | - | -
3-hydroxypropanoate:NAD+ oxidoreductase | 3-hydroxypropanoate + NAD+ <-> 3-oxopropanoate + NADH + H+ | cytosol | - | - | -
3-Oxopropanoate:NAD+ oxidoreductase (decarboxylating, | 3-oxopropanoate + CoA + NAD(P)+ -> acetyl-CoA + CO2 + NAD(P)H | cytosol | - | bin_003_contig11_126166_127671_+ | -

Subsystem: acrylate degradation